galactolipid synthesis, prokaryotic pathway in an organism or community that the file does not name
Subsystem of Model Exported from COBRA Toolbox (emilpaulitz/PCM), a genome-scale metabolic model of an organism or community that the file does not name. It holds 28 reactions and 4 genes.

- UDP-alpha-D-galactose [chloroplast] + [GL0201] DG(16:0/16:0) [chloroplastMembrane] → Uridine diphosphate [chloroplast] + H+, proton [chloroplast] + [GL0501] MGDG(16:0/16:0) [chloroplastMembrane]. monogalactosyldiacylglycerol synthase (EC 2.4.1.46), no gene assigned. PMID 11553816. KEGG R02691; MetaNetX MNXR147755.
- O2, oxygen [chloroplast] + 2 H+, proton [chloroplast] + 2 Reduced ferredoxin [chloroplast] + [GL0501] MGDG(16:0/16:0) [chloroplastMembrane] → 2 H2O, water [chloroplast] + 2 Oxidized ferredoxin [chloroplast] + [GL0501] MGDG(16:0/16:1(7Z)) [chloroplastMembrane]. palmitoyl-(glycerolipid) 7-desaturase (EC 1.14.19.42), encoded by ATTul_0_3G24930. PMID 15579662.
- O2, oxygen [chloroplast] + 2 H+, proton [chloroplast] + 2 Reduced ferredoxin [chloroplast] + [GL0501] MGDG(16:0/16:1(7Z)) [chloroplastMembrane] → 2 H2O, water [chloroplast] + 2 Oxidized ferredoxin [chloroplast] + [GL0501] MGDG(16:1(7Z)/16:1(7Z)) [chloroplastMembrane]. palmitoyl-(glycerolipid) 7-desaturase (EC 1.14.19.42), encoded by ATTul_0_3G24930. PMID 15579662.
- O2, oxygen [chloroplast] + 2 H+, proton [chloroplast] + 2 Reduced ferredoxin [chloroplast] + [GL0501] MGDG(16:1(7Z)/16:1(7Z)) [chloroplastMembrane] → 2 H2O, water [chloroplast] + 2 Oxidized ferredoxin [chloroplast] + [GL0501] MGDG(16:1(7Z)/16:2(7Z,10Z)) [chloroplastMembrane]. omega-6 fatty acid desaturase, chloroplastic (EC 1.14.19.23), encoded by ATTul_0_4G38480.
- O2, oxygen [chloroplast] + 2 H+, proton [chloroplast] + 2 Reduced ferredoxin [chloroplast] + [GL0501] MGDG(16:1(7Z)/16:2(7Z,10Z)) [chloroplastMembrane] → 2 H2O, water [chloroplast] + 2 Oxidized ferredoxin [chloroplast] + [GL0501] MGDG(16:2(7Z,10Z)/16:2(7Z,10Z)) [chloroplastMembrane]. omega-6 fatty acid desaturase, chloroplastic (EC 1.14.19.23), encoded by ATTul_0_4G38480.
- O2, oxygen [chloroplast] + 2 H+, proton [chloroplast] + 2 Reduced ferredoxin [chloroplast] + [GL0501] MGDG(16:2(7Z,10Z)/16:2(7Z,10Z)) [chloroplastMembrane] → 2 H2O, water [chloroplast] + 2 Oxidized ferredoxin [chloroplast] + [GL0501] MGDG(16:2(7Z,10Z)/16:3(7Z,10Z,13Z)) [chloroplastMembrane]. sn-2 acyl-lipid omega-3 desaturase, chloroplastic (EC 1.14.19.35), encoded by ATTul_0_3G20010 or ATTul_0_5G14270. PMID 15545277.
- UDP-alpha-D-galactose [chloroplast] + [GL0501] MGDG(16:1(7Z)/16:1(7Z)) [chloroplastMembrane] → Uridine diphosphate [chloroplast] + H+, proton [chloroplast] + [GL0501] DGDG(16:1(7Z)/16:1(7Z)) [chloroplastMembrane]. digalactosyldiacylglycerol synthase (EC 2.4.1.241), no gene assigned. KEGG R04469; MetaNetX MNXR148749.
- O2, oxygen [chloroplast] + 2 H+, proton [chloroplast] + 2 Reduced ferredoxin [chloroplast] + [GL0501] MGDG(18:1(9Z)/16:0), prokaryotic [chloroplastMembrane] → 2 H2O, water [chloroplast] + 2 Oxidized ferredoxin [chloroplast] + [GL0501] MGDG(18:1(9Z)/16:1(7Z)), prokaryotic [chloroplastMembrane]. palmitoyl-(glycerolipid) 7-desaturase (EC 1.14.19.42), encoded by ATTul_0_3G24930. PMID 15579662.
- O2, oxygen [chloroplast] + 2 H+, proton [chloroplast] + 2 Reduced ferredoxin [chloroplast] + [GL0501] MGDG(18:1(9Z)/16:1(7Z)), prokaryotic [chloroplastMembrane] → 2 H2O, water [chloroplast] + 2 Oxidized ferredoxin [chloroplast] + [GL0501] MGDG(18:2(9Z,12Z)/16:1(7Z)), prokaryotic [chloroplastMembrane]. omega-6 fatty acid desaturase, chloroplastic (EC 1.14.19.23), encoded by ATTul_0_4G38480.
- O2, oxygen [chloroplast] + 2 H+, proton [chloroplast] + 2 Reduced ferredoxin [chloroplast] + [GL0501] MGDG(18:2(9Z,12Z)/16:1(7Z)), prokaryotic [chloroplastMembrane] → 2 H2O, water [chloroplast] + 2 Oxidized ferredoxin [chloroplast] + [GL0501] MGDG(18:2(9Z,12Z)/16:2(7Z,10Z)), prokaryotic [chloroplastMembrane]. omega-6 fatty acid desaturase, chloroplastic (EC 1.14.19.23), encoded by ATTul_0_4G38480.
- O2, oxygen [chloroplast] + 2 H+, proton [chloroplast] + 2 Reduced ferredoxin [chloroplast] + [GL0501] MGDG(18:2(9Z,12Z)/16:2(7Z,10Z)), prokaryotic [chloroplastMembrane] → 2 H2O, water [chloroplast] + 2 Oxidized ferredoxin [chloroplast] + [GL0501] MGDG(18:2(9Z,12Z)/16:3(7Z,10Z,13Z)), prokaryotic [chloroplastMembrane]. sn-2 acyl-lipid omega-3 desaturase, chloroplastic (EC 1.14.19.35), encoded by ATTul_0_3G20010 or ATTul_0_5G14270. PMID 15545277.
- O2, oxygen [chloroplast] + 2 H+, proton [chloroplast] + 2 Reduced ferredoxin [chloroplast] + [GL0501] MGDG(18:2(9Z,12Z)/16:3(7Z,10Z,13Z)), prokaryotic [chloroplastMembrane] → 2 H2O, water [chloroplast] + 2 Oxidized ferredoxin [chloroplast] + [GL0501] MGDG(18:3(9Z,12Z,15Z)/16:3(7Z,10Z,13Z)), prokaryotic [chloroplastMembrane]. sn-2 acyl-lipid omega-3 desaturase, chloroplastic (EC 1.14.19.35), encoded by ATTul_0_3G20010 or ATTul_0_5G14270. PMID 15545277.
- UDP-alpha-D-galactose [chloroplast] + [GL0501] MGDG(18:3(9Z,12Z,15Z)/16:3(7Z,10Z,13Z)), prokaryotic [chloroplastMembrane] → Uridine diphosphate [chloroplast] + H+, proton [chloroplast] + [GL0501] DGDG(18:3(9Z,12Z,15Z)/16:3(7Z,10Z,13Z)), prokaryotic [chloroplastMembrane]. digalactosyldiacylglycerol synthase (EC 2.4.1.241), no gene assigned. KEGG R04469; MetaNetX MNXR148749.
- O2, oxygen [chloroplast] + 2 H+, proton [chloroplast] + 2 Reduced ferredoxin [chloroplast] + [GL0501] MGDG(18:1(9Z)/16:1(7Z)), prokaryotic [chloroplastMembrane] → 2 H2O, water [chloroplast] + 2 Oxidized ferredoxin [chloroplast] + [GL0501] MGDG(18:1(9Z)/16:2(7Z,10Z)), prokaryotic [chloroplastMembrane]. omega-6 fatty acid desaturase, chloroplastic (EC 1.14.19.23), encoded by ATTul_0_4G38480.
- O2, oxygen [chloroplast] + 2 H+, proton [chloroplast] + 2 Reduced ferredoxin [chloroplast] + [GL0501] MGDG(18:1(9Z)/16:2(7Z,10Z)), prokaryotic [chloroplastMembrane] → 2 H2O, water [chloroplast] + 2 Oxidized ferredoxin [chloroplast] + [GL0501] MGDG(18:2(9Z,12Z)/16:2(7Z,10Z)), prokaryotic [chloroplastMembrane]. omega-6 fatty acid desaturase, chloroplastic (EC 1.14.19.23), encoded by ATTul_0_4G38480.
- O2, oxygen [chloroplast] + 2 H+, proton [chloroplast] + 2 Reduced ferredoxin [chloroplast] + [GL0501] MGDG(18:2(9Z,12Z)/16:2(7Z,10Z)), prokaryotic [chloroplastMembrane] → 2 H2O, water [chloroplast] + 2 Oxidized ferredoxin [chloroplast] + [GL0501] MGDG(18:3(9Z,12Z,15Z)/16:2(7Z,10Z)), prokaryotic [chloroplastMembrane]. sn-2 acyl-lipid omega-3 desaturase, chloroplastic (EC 1.14.19.35), encoded by ATTul_0_3G20010 or ATTul_0_5G14270. PMID 15545277.
- O2, oxygen [chloroplast] + 2 H+, proton [chloroplast] + 2 Reduced ferredoxin [chloroplast] + [GL0501] MGDG(18:3(9Z,12Z,15Z)/16:2(7Z,10Z)), prokaryotic [chloroplastMembrane] → 2 H2O, water [chloroplast] + 2 Oxidized ferredoxin [chloroplast] + [GL0501] MGDG(18:3(9Z,12Z,15Z)/16:3(7Z,10Z,13Z)), prokaryotic [chloroplastMembrane]. sn-2 acyl-lipid omega-3 desaturase, chloroplastic (EC 1.14.19.35), encoded by ATTul_0_3G20010 or ATTul_0_5G14270. PMID 15545277.
- O2, oxygen [chloroplast] + 2 H+, proton [chloroplast] + 2 Reduced ferredoxin [chloroplast] + [GL0501] MGDG(16:0/16:1(7Z)) [chloroplastMembrane] → 2 H2O, water [chloroplast] + 2 Oxidized ferredoxin [chloroplast] + [GL0501] MGDG(16:0/16:2(7Z,10Z)) [chloroplastMembrane]. omega-6 fatty acid desaturase, chloroplastic (EC 1.14.19.23), encoded by ATTul_0_4G38480.
- O2, oxygen [chloroplast] + 2 H+, proton [chloroplast] + 2 Reduced ferredoxin [chloroplast] + [GL0501] MGDG(16:0/16:2(7Z,10Z)) [chloroplastMembrane] → 2 H2O, water [chloroplast] + 2 Oxidized ferredoxin [chloroplast] + [GL0501] MGDG(16:0/16:3(7Z,10Z,13Z)) [chloroplastMembrane]. sn-2 acyl-lipid omega-3 desaturase, chloroplastic (EC 1.14.19.35), encoded by ATTul_0_3G20010 or ATTul_0_5G14270. PMID 15545277.
- O2, oxygen [chloroplast] + 2 H+, proton [chloroplast] + 2 Reduced ferredoxin [chloroplast] + [GL0501] DGDG(18:1(9Z)/16:0), prokaryotic [chloroplastMembrane] → 2 H2O, water [chloroplast] + 2 Oxidized ferredoxin [chloroplast] + [GL0501] DGDG(18:2(9Z,12Z)/16:0), prokaryotic [chloroplastMembrane]. omega-6 fatty acid desaturase, chloroplastic (EC 1.14.19.23), encoded by ATTul_0_4G38480.
- O2, oxygen [chloroplast] + 2 H+, proton [chloroplast] + 2 Reduced ferredoxin [chloroplast] + [GL0501] DGDG(18:2(9Z,12Z)/16:0), prokaryotic [chloroplastMembrane] → 2 H2O, water [chloroplast] + 2 Oxidized ferredoxin [chloroplast] + [GL0501] DGDG(18:3(9Z,12Z,15Z)/16:0), prokaryotic [chloroplastMembrane]. sn-2 acyl-lipid omega-3 desaturase, chloroplastic (EC 1.14.19.35), encoded by ATTul_0_3G20010 or ATTul_0_5G14270. PMID 15545277.
- O2, oxygen [chloroplast] + 2 H+, proton [chloroplast] + 2 Reduced ferredoxin [chloroplast] + [GL0501] DGDG(18:1(9Z)/16:2(7Z,10Z)), prokaryotic [chloroplastMembrane] → 2 H2O, water [chloroplast] + 2 Oxidized ferredoxin [chloroplast] + [GL0501] DGDG(18:2(9Z,12Z)/16:2(7Z,10Z)), prokaryotic [chloroplastMembrane]. omega-6 fatty acid desaturase, chloroplastic (EC 1.14.19.23), encoded by ATTul_0_4G38480.
- O2, oxygen [chloroplast] + 2 H+, proton [chloroplast] + 2 Reduced ferredoxin [chloroplast] + [GL0501] DGDG(18:2(9Z,12Z)/16:2(7Z,10Z)), prokaryotic [chloroplastMembrane] → 2 H2O, water [chloroplast] + 2 Oxidized ferredoxin [chloroplast] + [GL0501] DGDG(18:3(9Z,12Z,15Z)/16:2(7Z,10Z)), prokaryotic [chloroplastMembrane]. sn-2 acyl-lipid omega-3 desaturase, chloroplastic (EC 1.14.19.35), encoded by ATTul_0_3G20010 or ATTul_0_5G14270. PMID 15545277.
- O2, oxygen [chloroplast] + 2 H+, proton [chloroplast] + 2 Reduced ferredoxin [chloroplast] + [GL0501] DGDG(16:1(7Z)/16:1(7Z)) [chloroplastMembrane] → 2 H2O, water [chloroplast] + 2 Oxidized ferredoxin [chloroplast] + [GL0501] DGDG(16:1(7Z)_16:2(7Z,10Z)) [chloroplastMembrane]. omega-6 fatty acid desaturase, chloroplastic (EC 1.14.19.23), encoded by ATTul_0_4G38480.
- O2, oxygen [chloroplast] + 2 H+, proton [chloroplast] + 2 Reduced ferredoxin [chloroplast] + [GL0501] DGDG(16:1(7Z)_16:2(7Z,10Z)) [chloroplastMembrane] → 2 H2O, water [chloroplast] + 2 Oxidized ferredoxin [chloroplast] + [GL0501] DGDG(16:2(7Z,10Z)/16:2(7Z,10Z)) [chloroplastMembrane]. omega-6 fatty acid desaturase, chloroplastic (EC 1.14.19.23), encoded by ATTul_0_4G38480.
- O2, oxygen [chloroplast] + 2 H+, proton [chloroplast] + 2 Reduced ferredoxin [chloroplast] + [GL0501] DGDG(16:2(7Z,10Z)/16:2(7Z,10Z)) [chloroplastMembrane] → 2 H2O, water [chloroplast] + 2 Oxidized ferredoxin [chloroplast] + [GL0501] DGDG(16:2(7Z,10Z)/16:3(7Z,10Z,13Z)) [chloroplastMembrane]. sn-2 acyl-lipid omega-3 desaturase, chloroplastic (EC 1.14.19.35), encoded by ATTul_0_3G20010 or ATTul_0_5G14270. PMID 15545277.
- O2, oxygen [chloroplast] + 2 H+, proton [chloroplast] + 2 Reduced ferredoxin [chloroplast] + [GL0501] DGDG(18:2(9Z,12Z)/16:3(7Z,10Z,13Z)), prokaryotic [chloroplastMembrane] → 2 H2O, water [chloroplast] + 2 Oxidized ferredoxin [chloroplast] + [GL0501] DGDG(18:3(9Z,12Z,15Z)/16:3(7Z,10Z,13Z)), prokaryotic [chloroplastMembrane]. sn-2 acyl-lipid omega-3 desaturase, chloroplastic (EC 1.14.19.35), encoded by ATTul_0_3G20010 or ATTul_0_5G14270. PMID 15545277.
- UDP-alpha-D-galactose [chloroplast] + [GL0201] DG(18:1(9Z)/16:0), prokaryotic [chloroplastMembrane] → Uridine diphosphate [chloroplast] + H+, proton [chloroplast] + [GL0501] MGDG(18:1(9Z)/16:0), prokaryotic [chloroplastMembrane]. monogalactosyldiacylglycerol synthase (EC 2.4.1.46), no gene assigned. PMID 11553816. KEGG R02691; MetaNetX MNXR147755.

Genes: ATTul_0_3G24930, ATTul_0_4G38480, ATTul_0_3G20010, ATTul_0_5G14270